One subsystem of ZS_bin_24_pep (JianfengLiu1/Biohydrogen_GEMs_iMeta), a genome-scale metabolic model of an organism or community that the file does not name: 72 reactions and 25 genes.
The model file names no subsystems; reactions are grouped by the subsystem or pathway that their identifiers have in BiGG, VMH, KEGG or MetaCyc, so a group may be only a fragment of its pathway.

1. Adenylate kinase, EC 2.7.4.3
   AMP + ATP <-> 2 ADP  (cytosol)

2. ADPribose diphosphatase, EC 3.6.1.13
   ADPribose + H2O -> AMP + 2 H+ + Alpha-D-Ribose 5-phosphate  (cytosol)
   Genes: ZS_bin_24_GM000403

3. ATP amine hydrolysis (spontaneous), EC 3.5.4.17, 3.5.4.18
   ATP + H2O + H+ -> ITP + Ammonium  (cytosol)
   Genes: none (spontaneous)

4. Nucleoside triphosphate pyrophosphorylase (itp), EC 3.6.1.-, 3.6.1.8, 3.6.1.9
   H2O + ITP -> H+ + IMP + Diphosphate  (cytosol)
   Genes: ZS_bin_24_GM000156

5. 5'-nucleotidase (IMP), EC 3.1.3.5, 3.1.3.99
   H2O + IMP -> Inosine + Phosphate  (cytosol)
   Genes: ZS_bin_24_GM000115 or ZS_bin_24_GM000302

6. Purine-nucleoside phosphorylase (Inosine), EC 2.4.2.1, 2.4.2.15
   Inosine + Phosphate <-> Hypoxanthine + Alpha-D-Ribose 1-phosphate  (cytosol)
   Genes: ZS_bin_24_GM000834

7. Hypoxanthine phosphoribosyltransferase (Hypoxanthine), EC 2.4.2.8
   Hypoxanthine + 5-Phospho-alpha-D-ribose 1-diphosphate -> IMP + Diphosphate  (cytosol)
   Genes: ZS_bin_24_GM000608

8. Purine-nucleoside phosphorylase (Deoxyinosine), EC 2.4.2.1, 2.4.2.4
   Deoxyinosine + Phosphate <-> 2-Deoxy-D-ribose 1-phosphate + Hypoxanthine  (cytosol)
   Genes: ZS_bin_24_GM000834

9. Deoxyuridine phosphorylase, EC 2.4.2.1, 2.4.2.2, 2.4.2.3, 2.4.2.4
   Deoxyuridine + Phosphate <-> 2-Deoxy-D-ribose 1-phosphate + Uracil  (cytosol)
   Genes: ZS_bin_24_GM000505

10. Purine-nucleoside phosphorylase (Deoxyadenosine), EC 2.4.2.1
   Deoxyadenosine + Phosphate <-> 2-Deoxy-D-ribose 1-phosphate + Adenine  (cytosol)
   Genes: ZS_bin_24_GM000834

11. Purine-nucleoside phosphorylase (Deoxyguanosine), EC 2.4.2.1, 2.4.2.4
   Deoxyguanosine + Phosphate <-> 2-Deoxy-D-ribose 1-phosphate + Guanine  (cytosol)
   Genes: ZS_bin_24_GM000834

12. Thymidine phosphorylase, EC 2.4.2.2, 2.4.2.4
   Phosphate + Thymidine <-> 2-Deoxy-D-ribose 1-phosphate + Thymine  (cytosol)
   Genes: ZS_bin_24_GM000505

13. Guanine phosphoribosyltransferase, EC 2.4.2.22, 2.4.2.7, 2.4.2.8
   Guanine + 5-Phospho-alpha-D-ribose 1-diphosphate -> GMP + Diphosphate  (cytosol)
   Genes: ZS_bin_24_GM000608

14. 5'-nucleotidase (GMP), EC 3.1.3.5
   GMP + H2O -> Guanosine + Phosphate  (cytosol)
   Genes: ZS_bin_24_GM000115 or ZS_bin_24_GM000302

15. Purine-nucleoside phosphorylase (Guanosine), EC 2.4.2.1, 2.4.2.15
   Guanosine + Phosphate <-> Guanine + Alpha-D-Ribose 1-phosphate  (cytosol)
   Genes: ZS_bin_24_GM000834

16. Purine-nucleoside phosphorylase (Adenosine), EC 2.4.2.1
   Adenosine + Phosphate <-> Adenine + Alpha-D-Ribose 1-phosphate  (cytosol)
   Genes: ZS_bin_24_GM000834

17. Purine-nucleoside phosphorylase (Xanthosine), EC 2.4.2.-, 2.4.2.1
   Phosphate + Xanthosine <-> Alpha-D-Ribose 1-phosphate + Xanthine  (cytosol)
   Genes: ZS_bin_24_GM000834

18. Pyrimidine-nucleoside phosphorylase (uracil), EC 2.4.2.2, 2.4.2.3
   Phosphate + Uridine <-> Alpha-D-Ribose 1-phosphate + Uracil  (cytosol)
   Genes: ZS_bin_24_GM000505

19. Dihydrouracil dehydrogenase (NAD), EC 1.3.1.1
   5,6-dihydrouracil + Nicotinamide adenine dinucleotide <-> H+ + Nicotinamide adenine dinucleotide - reduced + Uracil  (cytosol)
   Genes: ZS_bin_24_GM000622

20. Uracil phosphoribosyltransferase, EC 2.4.2.9
   5-Phospho-alpha-D-ribose 1-diphosphate + Uracil -> Diphosphate + UMP  (cytosol)
   Genes: ZS_bin_24_GM000686

21. 5'-nucleotidase (UMP), EC 3.1.3.5
   H2O + UMP -> Phosphate + Uridine  (cytosol)
   Genes: ZS_bin_24_GM000115 or ZS_bin_24_GM000302

22. Uridine kinase  ATPUridine, EC 2.7.1.213, 2.7.1.48
   ATP + Uridine -> ADP + H+ + UMP  (cytosol)
   Genes: ZS_bin_24_GM000452

23. UMP kinase, EC 2.7.4.14, 2.7.4.22, 2.7.4.4
   ATP + UMP <-> ADP + UDP  (cytosol)
   Genes: ZS_bin_24_GM000577

24. Uridine kinase (GTP:Uridine), EC 2.7.1.48
   GTP + Uridine -> GDP + H+ + UMP  (cytosol)
   Genes: ZS_bin_24_GM000452

25. Xanthine phosphoribosyltransferase, EC 2.4.2.22, 2.4.2.8
   5-Phospho-alpha-D-ribose 1-diphosphate + Xanthine -> Diphosphate + Xanthosine 5'-phosphate  (cytosol)
   Genes: ZS_bin_24_GM000517

26. 5'-nucleotidase (XMP), EC 3.1.3.5
   H2O + Xanthosine 5'-phosphate -> Phosphate + Xanthosine  (cytosol)
   Genes: ZS_bin_24_GM000115 or ZS_bin_24_GM000302

27. Diguanylate cyclase
   2 GTP -> Cyclic diguanosine monophosphate + 2 Diphosphate  (cytosol)
   Genes: ZS_bin_24_GM000637 or ZS_bin_24_GM000780

28. Guanylate cyclase, EC 4.6.1.1, 4.6.1.2
   GTP -> 3',5'-Cyclic GMP + Diphosphate  (cytosol)
   Genes: ZS_bin_24_GM000780

29. 3',5'-cyclic-nucleotide phosphodiesterase, EC 3.1.4.17, 3.1.4.35
   3',5'-Cyclic GMP + H2O -> GMP + H+  (cytosol)
   Genes: ZS_bin_24_GM000780

30. Linear diguanylate phosphodiesterase
   5-Phosphoguanylyl(3->5)guanosine + H2O -> 2 GMP + H+  (cytosol)

31. 5'-nucleotidase (CMP), EC 3.1.3.5, 3.1.3.91
   CMP + H2O -> Cytidine + Phosphate  (cytosol)
   Genes: ZS_bin_24_GM000115 or ZS_bin_24_GM000302

32. Cytidine deaminase, EC 3.5.4.5
   Cytidine + H2O + H+ -> Ammonium + Uridine  (cytosol)
   Genes: ZS_bin_24_GM000305

33. ATP:cytidine 5'-phosphotransferase, EC 2.7.1.213, 2.7.1.48
   ATP + Cytidine -> ADP + CMP + H+  (cytosol)
   Genes: ZS_bin_24_GM000452

34. Cytidine kinase (GTP), EC 2.7.1.213, 2.7.1.48
   Cytidine + GTP -> CMP + GDP + H+  (cytosol)
   Genes: ZS_bin_24_GM000452

35. 5'-nucleotidase (AMP), EC 3.1.3.5
   AMP + H2O -> Adenosine + Phosphate  (cytosol)
   Genes: ZS_bin_24_GM000115 or ZS_bin_24_GM000302

36. Adenosine kinase, EC 2.7.1.20, 2.7.1.74
   Adenosine + ATP -> ADP + AMP + H+  (cytosol)

37. Nucleoside-triphosphatase (GTP), EC 3.6.1.15, 3.6.1.5, 3.6.5.1, 3.6.5.2, 3.6.5.3, 3.6.5.4, 3.6.5.5, 3.6.5.6
   GTP + H2O -> GDP + H+ + Phosphate  (cytosol)
   Genes: ZS_bin_24_GM000374 or ZS_bin_24_GM000910

38. Nucleoside triphosphate pyrophosphorylase (gtp), EC 3.6.1.-, 3.6.1.8, 3.6.1.9
   GTP + H2O -> GMP + H+ + Diphosphate  (cytosol)
   Genes: ZS_bin_24_GM000156

39. Nucleoside triphosphate pyrophosphorylase (atp), EC 3.6.1.8, 3.6.1.9
   ATP + H2O -> AMP + H+ + Diphosphate  (cytosol)
   Genes: ZS_bin_24_GM000156

40. Nucleoside triphosphate pyrophosphorylase (dttp), EC 3.6.1.19, 3.6.1.9
   DTTP + H2O -> DTMP + H+ + Diphosphate  (cytosol)
   Genes: ZS_bin_24_GM000156

41. DTMP kinase, EC 2.7.4.12, 2.7.4.13, 2.7.4.9
   ATP + DTMP <-> ADP + DTDP  (cytosol)
   Genes: ZS_bin_24_GM000147

42. 5'-nucleotidase (dTMP), EC 3.1.3.35, 3.1.3.5, 3.1.3.89
   DTMP + H2O -> Phosphate + Thymidine  (cytosol)
   Genes: ZS_bin_24_GM000115 or ZS_bin_24_GM000302

43. Pyruvate kinase(2), EC 2.7.1.40
   H+ + Phosphoenolpyruvate + UDP -> Pyruvate + UTP  (cytosol)
   Genes: ZS_bin_24_GM000672

44. Nucleoside triphosphate pyrophosphorylase (utp), EC 3.6.1.8, 3.6.1.9
   H2O + UTP -> H+ + Diphosphate + UMP  (cytosol)
   Genes: ZS_bin_24_GM000156

45. Ribonucleoside triphosphate reductase  UTP, EC 1.17.4.2
   Reduced thioredoxin + UTP -> DUTP + H2O + Oxidized thioredoxin  (cytosol)
   Genes: ZS_bin_24_GM000866

46. DUTP diphosphatase, EC 3.6.1.-, 3.6.1.23, 3.6.1.9
   DUTP + H2O -> DUMP + H+ + Diphosphate  (cytosol)
   Genes: ZS_bin_24_GM000711

47. 5'-nucleotidase (dUMP), EC 3.1.3.5, 3.1.3.89
   DUMP + H2O -> Deoxyuridine + Phosphate  (cytosol)
   Genes: ZS_bin_24_GM000115 or ZS_bin_24_GM000302

48. Uridylate kinase (dUMP), EC 2.7.4.13, 2.7.4.4, 2.7.4.9
   ATP + DUMP <-> ADP + DUDP  (cytosol)
   Genes: ZS_bin_24_GM000147 or ZS_bin_24_GM000577

49. Pyruvate kinase(3), EC 2.7.1.40
   GDP + H+ + Phosphoenolpyruvate -> GTP + Pyruvate  (cytosol)
   Genes: ZS_bin_24_GM000672

50. Ribonucleoside-diphosphate reductase (ADP), EC 1.17.4.1
   ADP + Reduced thioredoxin -> DADP + H2O + Oxidized thioredoxin  (cytosol)
   Genes: ZS_bin_24_GM000846

51. Ribonucleoside-diphosphate reductase (GDP), EC 1.17.4.1
   GDP + Reduced thioredoxin -> DGDP + H2O + Oxidized thioredoxin  (cytosol)
   Genes: ZS_bin_24_GM000846

52. Ribonucleoside-diphosphate reductase (UDP), EC 1.17.4.1
   Reduced thioredoxin + UDP -> DUDP + H2O + Oxidized thioredoxin  (cytosol)
   Genes: ZS_bin_24_GM000846

53. Ribonucleoside triphosphate reductase  ATP, EC 1.17.4.2
   ATP + Reduced thioredoxin -> DATP + H2O + Oxidized thioredoxin  (cytosol)
   Genes: ZS_bin_24_GM000866

54. DATP amine hydrolysis (spontaneous)
   DATP + H2O + H+ -> DITP(4-) + Ammonium  (cytosol)
   Genes: none (spontaneous)

55. Nucleoside triphosphate pyrophosphorylase (ditp), EC 3.6.1.-, 3.6.1.66
   DITP(4-) + H2O -> DIMP C10H12N4O7P + H+ + Diphosphate  (cytosol)
   Genes: ZS_bin_24_GM000156

56. 5'-nucleotidase (dIMP)
   DIMP C10H12N4O7P + H2O -> Deoxyinosine + Phosphate  (cytosol)
   Genes: ZS_bin_24_GM000302

57. Nucleoside triphosphate pyrophosphorylase (datp), EC 3.6.1.19, 3.6.1.9
   DATP + H2O -> DAMP + H+ + Diphosphate  (cytosol)
   Genes: ZS_bin_24_GM000156

58. 5'-nucleotidase (dAMP), EC 3.1.3.5, 3.1.3.89
   DAMP + H2O -> Deoxyadenosine + Phosphate  (cytosol)
   Genes: ZS_bin_24_GM000115 or ZS_bin_24_GM000302

59. Ribonucleoside triphosphate reductase  GTP, EC 1.17.4.2
   GTP + Reduced thioredoxin -> DGTP + H2O + Oxidized thioredoxin  (cytosol)
   Genes: ZS_bin_24_GM000866

60. Nucleoside triphosphate pyrophosphorylase (dgtp), EC 3.6.1.-, 3.6.1.19, 3.6.1.9
   DGTP + H2O -> DGMP + H+ + Diphosphate  (cytosol)
   Genes: ZS_bin_24_GM000156

61. 5'-nucleotidase (dGMP), EC 3.1.3.5, 3.1.3.89
   DGMP + H2O -> Deoxyguanosine + Phosphate  (cytosol)
   Genes: ZS_bin_24_GM000115 or ZS_bin_24_GM000302

62. Nucleoside triphosphate tripolyhydrolase, EC 3.1.5.1
   DGTP + H2O -> Deoxyguanosine + Inorganic triphosphate  (cytosol)
   Genes: ZS_bin_24_GM000709

63. DCTP deaminase, EC 3.5.4.13
   DCTP + H2O + H+ -> DUTP + Ammonium  (cytosol)
   Genes: ZS_bin_24_GM000317

64. Deoxycytidine deaminase, EC 3.5.4.5
   Deoxycytidine + H2O + H+ -> Deoxyuridine + Ammonium  (cytosol)
   Genes: ZS_bin_24_GM000305 or ZS_bin_24_GM000317

65. Nucleoside-diphosphate kinase (ATP:dCDP), EC 2.7.4.6
   ATP + DCDP <-> ADP + DCTP  (cytosol)

66. Nucleoside triphosphate pyrophosphorylase (dctp), EC 3.6.1.12, 3.6.1.65, 3.6.1.9
   DCTP + H2O -> DCMP + H+ + Diphosphate  (cytosol)
   Genes: ZS_bin_24_GM000156

67. 5'-nucleotidase (dCMP), EC 3.1.3.5, 3.1.3.89
   DCMP + H2O -> Deoxycytidine + Phosphate  (cytosol)
   Genes: ZS_bin_24_GM000115 or ZS_bin_24_GM000302

68. Nucleoside-triphosphatase (CTP), EC 3.6.1.15, 3.6.1.5
   CTP + H2O -> CDP + H+ + Phosphate  (cytosol)
   Genes: ZS_bin_24_GM000054

69. Pyruvate kinase(4), EC 2.7.1.40
   CDP + H+ + Phosphoenolpyruvate -> CTP + Pyruvate  (cytosol)
   Genes: ZS_bin_24_GM000672

70. Nucleoside triphosphate pyrophosphorylase (ctp), EC 3.6.1.65, 3.6.1.8, 3.6.1.9
   CTP + H2O -> CMP + H+ + Diphosphate  (cytosol)
   Genes: ZS_bin_24_GM000156

71. Ribonucleoside triphosphate reductase  CTP, EC 1.17.4.2
   CTP + Reduced thioredoxin -> DCTP + H2O + Oxidized thioredoxin  (cytosol)
   Genes: ZS_bin_24_GM000866

72. Ribonucleoside-diphosphate reductase (CDP), EC 1.17.4.1
   CDP + Reduced thioredoxin -> DCDP + H2O + Oxidized thioredoxin  (cytosol)
   Genes: ZS_bin_24_GM000846

Genes: ZS_bin_24_GM000403, ZS_bin_24_GM000305, ZS_bin_24_GM000452, ZS_bin_24_GM000317, ZS_bin_24_GM000637, ZS_bin_24_GM000780, ZS_bin_24_GM000147, ZS_bin_24_GM000622, ZS_bin_24_GM000505, ZS_bin_24_GM000711, ZS_bin_24_GM000608, ZS_bin_24_GM000115, ZS_bin_24_GM000302, ZS_bin_24_GM000374, ZS_bin_24_GM000910, ZS_bin_24_GM000054, ZS_bin_24_GM000156, ZS_bin_24_GM000709, ZS_bin_24_GM000834, ZS_bin_24_GM000672, ZS_bin_24_GM000846, ZS_bin_24_GM000866, ZS_bin_24_GM000577, ZS_bin_24_GM000686, ZS_bin_24_GM000517

Subsystem: Nucleotide Salvage Pathway